One subsystem of SRR9274844.asm1 (Gibbons-Lab/2021_microbiome_course_data), a genome-scale metabolic model of an organism or community that the file does not name: 14 reactions and 16 genes.
The model file names no subsystems; reactions are grouped by the subsystem or pathway that their identifiers have in BiGG, VMH, KEGG or MetaCyc, so a group may be only a fragment of its pathway.

reaction | equation | compartment | EC | gene rule | PMID
DGTP:pyruvate 2-O-phosphotransferase, cytosol | DGDP + H+ + Phosphoenolpyruvate → DGTP + Pyruvate | cytosol | 2.7.1.40 | k141_1696_65 or k141_1_14 | -
Allantoin transport in via proton symport | Allantoin [extracellular space] + H+ [extracellular space] → Allantoin [cytosol] + H+ [cytosol] | several | - | k141_1093_26 | -
ANTDR | ATP + Reduced FMN → DATP + FMN C17H19N4O9P + H2O | cytosol | - | k141_597_38 | -
AP3S | ADP + ATP + 4 H+ → P1,P3-Bis(5-adenosyl) triphosphate + Diphosphate | cytosol | - | k141_383_18 | -
TPHAP | H2O + P1,P3-Bis(5-adenosyl) triphosphate → ADP + AMP + 5 H+ | cytosol | - | - | -
Deoxyadenosine kinase | ATP + Deoxyadenosine → ADP + DAMP + H+ | cytosol | 2.7.1.145, 2.7.1.74, 2.7.1.76 | k141_1555_20 or k141_157_20 | -
Deoxyguanosine kinase | ATP + Deoxyguanosine → ADP + DGMP + H+ | cytosol | 2.7.1.113, 2.7.1.145, 2.7.1.74 | k141_1555_20 or k141_157_19 or k141_314_121 | -
GDPDPKE | ATP + GTP + 6 H+ → AMP + PppGpp | cytosol | - | k141_45_34 or k141_46_4 | -
GDTPR | H2O + PppGpp → 8 H+ + Phosphate + Guanosine 3',5'-bis(diphosphate) | cytosol | - | k141_1169_34 or k141_46_4 | -
PPGPPDPE | H2O + PppGpp → GTP + 7 H+ + Diphosphate | cytosol | - | k141_45_34 | -
Ribosylpyrimidine nucleosidase | Guanosine + H2O → Guanine + D-Ribose | cytosol | 3.2.2.1, 3.2.2.8 | k141_1394_15 | -
Nucleoside diphosphate kinase  ATPIDP | ATP + IDP ⇌ ADP + ITP | cytosol | 2.7.4.6 | k141_1099_11 or k141_384_14 or k141_597_66 | -
RNTR2_2 | Reduced FMN + GTP → DGTP + FMN C17H19N4O9P + H2O | cytosol | - | k141_597_38 | -
DATP:pyruvate O2-phosphotransferase Purine metabolism EC:2.7.1.40 | DADP + H+ + Phosphoenolpyruvate → DATP + Pyruvate | cytosol | 2.7.1.40 | k141_1_14 | -

Subsystem: Purine metabolism